180_genome (pavan-kumar-s/community_modelling): 2-oxoglutarate decarboxylation to succinyl-CoA
Organism: an organism or community that the file does not name
7 reactions and 4 genes.

- Pyruvate + NAD + CoA -> CO2 + NADH + Acetyl-CoA in the cytosol. pyruvate:NAD+ 2-oxidoreductase (CoA-acetylating) (EC 1.8.1.4, 1.6.4.3), encoded by (NODE_2_61797_60853 and NODE_2_60617_59652) or NODE_2_58036_56651 or NODE_2_59350_58043.
- NAD + Glycine + Tetrahydrofolate -> CO2 + NH3 + NADH + 5-10-Methylenetetrahydrofolate in the cytosol. glycine synthase (EC 1.8.1.4, 1.6.4.3), encoded by NODE_2_58036_56651.
- NAD + Dihydrolipoamide <-> H+ + NADH + Lipoamide in the cytosol. Dihydrolipoamide:NAD+ oxidoreductase (EC 1.8.1.4, 1.6.4.3), encoded by NODE_2_58036_56651.
- H+ + NAD + CoA + 2-Oxoadipate -> CO2 + NADH + Glutaryl-CoA in the cytosol. 2-oxoadipate dehydrogenase complex (EC 1.8.1.4, 1.6.4.3), encoded by NODE_2_58036_56651.
- NAD + Dihydrolipolprotein <-> H+ + NADH + Lipoylprotein in the cytosol. dihydrolipoylprotein:NAD+ oxidoreductase (EC 1.8.1.4, 1.6.4.3), encoded by NODE_2_58036_56651.
- NAD + 2-Oxoglutarate + CoA -> CO2 + NADH + Succinyl-CoA in the cytosol. 2-Oxoglutarate dehydrogenase complex (EC 1.8.1.4, 1.6.4.3), encoded by NODE_2_58036_56651.
- NAD + Dihydrolipoamide-E <-> H+ + NADH + Enzyme N6-(lipoyl)lysine in the cytosol. enzyme N6-(dihydrolipoyl)lysine:NAD+ oxidoreductase (EC 1.8.1.4, 1.6.4.3), encoded by NODE_2_58036_56651.